# Cardiolipin Biosynthesis CL(22:5(4Z,7Z,10Z,13Z,16Z)/22:5(4Z,7Z,10Z,13Z,16Z)/22:6(4Z,7Z,10Z,13Z,16Z,19Z)/20:4(5Z,8Z,11Z,14Z)) (SMP0072411, PW073427)

Organism: Mus musculus
Category: Metabolite Pathway / Metabolic
Propagated by homology from SMP0029993

## Summary
Cardiolipin (CL) is an important component of the inner mitochondrial membrane where it constitutes about 20% of the total lipid composition. It is essential for the optimal function of numerous enzymes that are involved in mitochondrial energy metabolism (Wikipedia). Cardiolipin biosynthesis occurs mainly in the mitochondria, but there also exists an alternative synthesis route for CDP-diacylglycerol that takes place in the endoplasmic reticulum. This second route may supplement this pathway. All membrane-localized enzymes are coloured dark green in the image. First, dihydroxyacetone phosphate (or glycerone phosphate) from glycolysis is used by the cytosolic enzyme glycerol-3-phosphate dehydrogenase [NAD(+)] to synthesize sn-glycerol 3-phosphate. Second, the mitochondrial outer membrane enzyme glycerol-3-phosphate acyltransferase esterifies an acyl-group to the sn-1 position of sn-glycerol 3-phosphate to form 1-acyl-sn-glycerol 3-phosphate (lysophosphatidic acid or LPA). Third, the enzyme 1-acyl-sn-glycerol-3-phosphate acyltransferase converts LPA into phosphatidic acid (PA or 1,2-diacyl-sn-glycerol 3-phosphate) by esterifying an acyl-group to the sn-2 position of the glycerol backbone. PA is then transferred to the inner mitochondrial membrane to continue cardiolipin synthesis. Fourth, magnesium-dependent phosphatidate cytidylyltransferase catalyzes the conversion of PA into CDP-diacylglycerol. Fifth, CDP-diacylglycerol--glycerol-3-phosphate 3-phosphatidyltransferase synthesizes phosphatidylglycerophosphate (PGP). Sixth, phosphatidylglycerophosphatase and protein-tyrosine phosphatase dephosphorylates PGP to form phosphatidylglycerol (PG). Last, cardiolipin synthase catalyzes the synthesis of cardiolipin by transferring a phosphatidyl group from a second CDP-diacylglycerol to PG. It requires a divalent metal cation cofactor.

## Reactions and transport
1. NADH + Dihydroxyacetone phosphate + Hydrogen Ion => NAD + Glycerol 3-phosphate; catalysed by Glycerol-3-phosphate dehydrogenase [NAD(+)], cytoplasmic (Gpd1)
2. Osbondoyl-CoA + Glycerol 3-phosphate => Coenzyme A + LPA(22:5(4Z,7Z,10Z,13Z,16Z)/0:0); catalysed by Glycerol-3-phosphate acyltransferase 1, mitochondrial (Gpam)
3. Osbondoyl-CoA + LPA(22:5(4Z,7Z,10Z,13Z,16Z)/0:0) => Coenzyme A + PA(22:5(4Z,7Z,10Z,13Z,16Z)/22:5(4Z,7Z,10Z,13Z,16Z)); catalysed by 1-acyl-sn-glycerol-3-phosphate acyltransferase epsilon (Agpat5)
4. Transport: PA(22:5(4Z,7Z,10Z,13Z,16Z)/22:5(4Z,7Z,10Z,13Z,16Z)) [Mitochondrial Outer Membrane] => PA(22:5(4Z,7Z,10Z,13Z,16Z)/22:5(4Z,7Z,10Z,13Z,16Z)) [Mitochondrial Inner Membrane]
5. Cytidine triphosphate + PA(22:5(4Z,7Z,10Z,13Z,16Z)/22:5(4Z,7Z,10Z,13Z,16Z)) => CDP-DG(22:5(4Z,7Z,10Z,13Z,16Z)/22:5(4Z,7Z,10Z,13Z,16Z)) + Pyrophosphate; catalysed by Phosphatidate cytidylyltransferase 2 (Cds2); EC 2.7.7.41
6. CDP-DG(22:5(4Z,7Z,10Z,13Z,16Z)/22:5(4Z,7Z,10Z,13Z,16Z)) + Glycerol 3-phosphate => Cytidine monophosphate + PGP(22:5(4Z,7Z,10Z,13Z,16Z)/22:5(4Z,7Z,10Z,13Z,16Z)); catalysed by CDP-diacylglycerol--glycerol-3-phosphate 3-phosphatidyltransferase, mitochondrial (Pgs1); EC 2.7.8.5
7. Water + PGP(22:5(4Z,7Z,10Z,13Z,16Z)/22:5(4Z,7Z,10Z,13Z,16Z)) => Phosphate + PG(22:5(4Z,7Z,10Z,13Z,16Z)/22:5(4Z,7Z,10Z,13Z,16Z)); catalysed by Phosphatidylglycerophosphatase and protein-tyrosine phosphatase 1 (Ptpmt1)
8. CDP-DG(22:6(4Z,7Z,10Z,13Z,16Z,19Z)/20:4(5Z,8Z,11Z,14Z)) + PG(22:5(4Z,7Z,10Z,13Z,16Z)/22:5(4Z,7Z,10Z,13Z,16Z)) => Cytidine monophosphate + CL(22:5(4Z,7Z,10Z,13Z,16Z)/22:5(4Z,7Z,10Z,13Z,16Z)/22:6(4Z,7Z,10Z,13Z,16Z,19Z)/20:4(5Z,8Z,11Z,14Z)); catalysed by Cardiolipin synthase (CMP-forming) (Crls1)

## Linked pathways
Glycolysis via Dihydroxyacetone phosphate

## Proteins
Glycerol-3-phosphate acyltransferase 1, mitochondrial (Gpam, Q61586); Phosphatidylglycerophosphatase and protein-tyrosine phosphatase 1 (Ptpmt1, Q66GT5); CDP-diacylglycerol--glycerol-3-phosphate 3-phosphatidyltransferase, mitochondrial (Pgs1, Q8BHF7); Phosphatidate cytidylyltransferase 2 (Cds2, Q99L43); 1-acyl-sn-glycerol-3-phosphate acyltransferase epsilon (Agpat5, Q9D1E8); Cardiolipin synthase (CMP-forming) (Crls1, Q80ZM8); Glycerol-3-phosphate dehydrogenase [NAD(+)], cytoplasmic (Gpd1, P13707)

## Metabolites
CDP-DG(22:5(4Z,7Z,10Z,13Z,16Z)/22:5(4Z,7Z,10Z,13Z,16Z)); CDP-DG(22:6(4Z,7Z,10Z,13Z,16Z,19Z)/20:4(5Z,8Z,11Z,14Z)); CL(22:5(4Z,7Z,10Z,13Z,16Z)/22:5(4Z,7Z,10Z,13Z,16Z)/22:6(4Z,7Z,10Z,13Z,16Z,19Z)/20:4(5Z,8Z,11Z,14Z)); Coenzyme A; Cytidine monophosphate; Cytidine triphosphate; Dihydroxyacetone phosphate; Glycerol 3-phosphate; Hydrogen Ion; LPA(22:5(4Z,7Z,10Z,13Z,16Z)/0:0); NAD; NADH; Osbondoyl-CoA; PA(22:5(4Z,7Z,10Z,13Z,16Z)/22:5(4Z,7Z,10Z,13Z,16Z)); PG(22:5(4Z,7Z,10Z,13Z,16Z)/22:5(4Z,7Z,10Z,13Z,16Z)); PGP(22:5(4Z,7Z,10Z,13Z,16Z)/22:5(4Z,7Z,10Z,13Z,16Z)); Phosphate; Pyrophosphate; Water

## References
PMID 22409430